iCN718 strain model 470.1576: Starch and sucrose metabolism
Organism: Acinetobacter baumannii strain 470.1576
3 reactions and 2 genes.

reaction | equation | compartment | EC | gene rule | PMID
TRE6PH: Trehalose-6-phosphate hydrolase | H2O + Alpha,alpha'-Trehalose 6-phosphate → D-Glucose 6-phosphate + D-Glucose | cytosol | 3.2.1.122, 3.2.1.93 | - | -
TRE6PS: Alpha,alpha-trehalose-phosphate synthase (UDP-forming) | D-Glucose 6-phosphate + UDPglucose ⇌ H+ + Alpha,alpha'-Trehalose 6-phosphate + UDP C9H11N2O12P2 | cytosol | 2.4.1.15 | ABAYE3007 | -
TRE6PP: Trehalose-phosphatase | H2O + Alpha,alpha'-Trehalose 6-phosphate → Phosphate + Trehalose | cytosol | 3.1.3.12 | ABAYE3006 | -

Genes: ABAYE3007, ABAYE3006